Vibrio cholerae O1 biovar eltor str. N16961 (ModelSEED/ProjectNotebooks): Amino sugar and nucleotide sugar metabolism
Organism: Vibrio cholerae O1 biovar El Tor str. N16961
14 reactions and 15 genes.
The model file names no subsystems; reactions are grouped by the subsystem or pathway that their identifiers have in BiGG, VMH, KEGG or MetaCyc, so a group may be only a fragment of its pathway.

1. N-Acetyl-D-glucosamine-6-phosphate amidohydrolase, EC 3.5.1.25
   N-Acetyl-D-glucosamine 6-phosphate + H2O <-> D-Glucosamine phosphate + Acetate  (cytosol)
   Genes: peg_981 or peg_1759

2. D-Glucosamine-6-phosphate ketol-isomerase(deaminating), EC 3.5.99.6
   D-Glucosamine phosphate + H2O -> D-fructose-6-phosphate + NH3  (cytosol)
   Genes: peg_3750

3. D-Glucosamine 1-phosphate 1,6-phosphomutase, EC 5.4.2.10
   D-Glucosamine1-phosphate <-> D-Glucosamine phosphate  (cytosol)
   Genes: peg_629

4. Acetyl-CoA:D-glucosamine-1-phosphate N-acetyltransferase, EC 2.3.1.157
   D-Glucosamine1-phosphate + Acetyl-CoA -> H+ + N-Acetyl-D-glucosamine1-phosphate + CoA  (cytosol)
   Genes: peg_2729

5. UTP:N-acetyl-alpha-D-glucosamine-1-phosphate uridylyltransferase, EC 2.7.7.23
   UTP + N-Acetyl-D-glucosamine1-phosphate <-> PPi + UDP-N-acetylglucosamine  (cytosol)
   Genes: peg_2729

6. UDP-N-acetyl-D-glucosamine 2-epimerase, EC 3.2.1.183, 5.1.3.14
   H2O + UDP-N-acetylglucosamine <-> N-Acetyl-D-mannosamine + UDP  (cytosol)
   Genes: peg_4104

7. ATP:N-acyl-D-mannosamine 6-phosphotransferase, EC 2.7.1.60
   N-Acetyl-D-mannosamine + ATP <-> ADP + N-Acetylmannosamine 6-phosphate  (cytosol)
   Genes: peg_1758

8. N-Acetyl-D-glucosamine 6-phosphate 2-epimerase, EC 5.1.3.9
   N-Acetyl-D-glucosamine 6-phosphate <-> N-Acetylmannosamine 6-phosphate  (cytosol)
   Genes: peg_1757

9. N-Acetylneuraminate pyruvate-lyase, EC 2.7.1.59, 4.1.3.3, 4.2.1.66
   Neu5Ac <-> N-Acetyl-D-mannosamine + Pyruvate  (cytosol)
   Genes: peg_1752

10. UDP-N-acetyl-D-glucosamine 4-epimerase, EC 5.1.3.2, 5.1.3.7
   UDP-N-acetylglucosamine <-> UDP-N-acetyl-D-galactosamine  (cytosol)
   Genes: peg_3501 or peg_259

11. UDP-N-acetyl-D-glucosamine 2-epimerase, EC 5.1.3.14
   UDP-N-acetylglucosamine <-> UDP-N-acetyl-D-mannosamine  (cytosol)
   Genes: peg_4104

12. Phosphoenolpyruvate:UDP-N-acetyl-D-glucosamine, EC 2.5.1.7
   Phosphoenolpyruvate + UDP-N-acetylglucosamine <-> UDP-N-acetylglucosamine enolpyruvate + Phosphate + H+  (cytosol)
   Genes: peg_2484

13. UDP-N-acetylmuramate:NADP+ oxidoreductase, EC 1.1.1.158, 1.3.1.98
   UDP-N-acetylglucosamine enolpyruvate + NADPH + H+ -> NADP + UDP-MurNAc  (cytosol)
   Genes: peg_313

14. Hexosaminidase, EC 3.2.1.52
   Chitobiose + H2O <-> 2 N-Acetyl-D-glucosamine  (cytosol)
   Genes: peg_2189 or peg_603